L-Arabinose utilization in Shewanella sp.
Subsystem of Shewanella_sp._MR-4_SEED_model (yw595/SEED), a genome-scale metabolic model of Shewanella sp.. It holds 4 reactions and 4 genes.

1. L-Arabinono-1,4-lactone lactonohydrolase (rxn01830), EC 3.1.1.15
   H2O + L-Arabinono-1,4-lactone ⇌ H+ + L-Arabinonate  (cytosol)
   Genes: peg.2088

2. L-Arabinonate hydro-lyase (rxn01828), EC 4.2.1.25
   L-Arabinonate → H2O + 2-Dehydro-3-deoxy-L-pentonate  (cytosol)
   Genes: peg.2070

3. L-Arabinose ketol-isomerase (rxn01292), EC 5.3.1.4
   L-Arabinose ⇌ L-Ribulose  (cytosol)
   Genes: peg.2066

4. ATP:L-ribulose 5-phosphotransferase (rxn01763), EC 2.7.1.16
   ATP + L-Ribulose ⇌ ADP + L-ribulose-5-phosphate  (cytosol)
   Genes: peg.2064

Genes: peg.2070, peg.2064, peg.2088, peg.2066